One subsystem of AGORA2 Bacillus cereus AND1407, a genome-scale metabolic model of Bacillus cereus AND1407, version 2.01: 3 reactions and 2 genes.

reaction | equation | compartment | EC | gene rule | PMID
S-Adenosyl-L-methionine: Avermectin B2b aglycone methyltransferase | Avermectin B2b aglycone + S-Adenosyl-L-methionine ⇌ S-Adenosyl-L-homocysteine + Avermectin A2b aglycone + H+ | cytosol | - | WP_000428848.1 or IC5_RS01770 | -
S-Adenosyl-L-methionine: Avermectin B1a aglycone methyltransferase | Avermectin B1a aglycone + S-Adenosyl-L-methionine ⇌ S-Adenosyl-L-homocysteine + Avermectin A1a aglycone + H+ | cytosol | - | WP_000428848.1 or IC5_RS01770 | -
S-Adenosyl-L-methionine:  Avermectin B1b aglycone methyltransferase | Avermectin B1b aglycone + S-Adenosyl-L-methionine ⇌ S-Adenosyl-L-homocysteine + Avermectin A1b aglycone + H+ | cytosol | - | IC5_RS01770 or WP_000428848.1 | -

Genes: WP_000428848.1, IC5_RS01770

Subsystem: Biosynthesis of 12-, 14- and 16-membered macrolides